# Fatty acid metabolism - Brucella suis 1330
KEGG pathway bms01212
Organism: Brucella suis 1330 (Prokaryotes > Bacteria > Alphaproteobacteria > Brucella)
Projected from a reference pathway through KEGG orthologs, so not all of it need apply to this organism.
Class: Pathway map

Fatty acid biosynthesis, elongation (module M00083, complete in this genome)
(1) Acetyl-[acyl-carrier protein] + Malonyl-[acyl-carrier protein] => Acetoacetyl-[acp]. Acetyl-[acyl-carrier protein] + Malonyl-[acyl-carrier protein] <=> Acetoacetyl-[acp] + CO2 + Acyl-carrier protein (R04355, EC 2.3.1.179, 2.3.1.41). Catalysed by 3-oxoacyl-[acyl-carrier-protein] synthase I: fabB (BR2172); 3-oxoacyl-[acyl-carrier-protein] synthase II: fabF (BR0461), BR0853, BR0854.
(2) Acetoacetyl-[acp] => (3R)-3-Hydroxybutanoyl-[acyl-carrier protein]. (3R)-3-Hydroxybutanoyl-[acyl-carrier protein] + NADP+ <=> Acetoacetyl-[acp] + NADPH + H+ (R04533, EC 1.1.1.100). Catalysed by 3-oxoacyl-[acyl-carrier protein] reductase: fabG (BR0458), BRA0030, BRA0396, BRA0777, BRA1013.
(3) (3R)-3-Hydroxybutanoyl-[acyl-carrier protein] => But-2-enoyl-[acyl-carrier protein]. (3R)-3-Hydroxybutanoyl-[acyl-carrier protein] <=> But-2-enoyl-[acyl-carrier protein] + H2O (R04428, EC 4.2.1.59). Catalysed by 3-hydroxyacyl-[acyl-carrier protein] dehydratase / trans-2-decenoyl-[acyl-carrier protein] isomerase: fabA (BR2173); 3-hydroxyacyl-[acyl-carrier-protein] dehydratase: fabZ (BR1152).
(4) But-2-enoyl-[acyl-carrier protein] => Butyryl-[acp]. Butyryl-[acp] + NAD+ <=> But-2-enoyl-[acyl-carrier protein] + NADH + H+ (R04429, EC 1.3.1.9). Catalysed by enoyl-[acyl-carrier protein] reductase I: fabI-1 (BR0420), fabI-2 (BR2171). Alternatively: Butyryl-[acp] + NADP+ <=> But-2-enoyl-[acyl-carrier protein] + NADPH + H+ (R04430, EC 1.3.1.10). Catalysed by enoyl-[acyl-carrier protein] reductase I: fabI-1, fabI-2.
(5) Butyryl-[acp] + Malonyl-[acyl-carrier protein] => 3-Oxohexanoyl-[acp]. Butyryl-[acp] + Malonyl-[acyl-carrier protein] <=> 3-Oxohexanoyl-[acp] + CO2 + Acyl-carrier protein (R04952, EC 2.3.1.179, 2.3.1.41). Catalysed by 3-oxoacyl-[acyl-carrier-protein] synthase I: fabB; 3-oxoacyl-[acyl-carrier-protein] synthase II: fabF, BR0853, BR0854.
(6) 3-Oxohexanoyl-[acp] => (3R)-3-Hydroxyhexanoyl-[acyl-carrier protein]. (3R)-3-Hydroxyhexanoyl-[acyl-carrier protein] + NADP+ <=> 3-Oxohexanoyl-[acp] + NADPH + H+ (R04953, EC 1.1.1.100). Catalysed by 3-oxoacyl-[acyl-carrier protein] reductase: fabG, BRA0030, BRA0396, BRA0777, BRA1013.
(7) (3R)-3-Hydroxyhexanoyl-[acyl-carrier protein] => trans-Hex-2-enoyl-[acp]. (3R)-3-Hydroxyhexanoyl-[acyl-carrier protein] <=> trans-Hex-2-enoyl-[acp] + H2O (R04954, EC 4.2.1.59). Catalysed by 3-hydroxyacyl-[acyl-carrier protein] dehydratase / trans-2-decenoyl-[acyl-carrier protein] isomerase: fabA; 3-hydroxyacyl-[acyl-carrier-protein] dehydratase: fabZ.
(8) trans-Hex-2-enoyl-[acp] => Hexanoyl-[acp]. Hexanoyl-[acp] + NAD+ <=> trans-Hex-2-enoyl-[acp] + NADH + H+ (R04955, EC 1.3.1.9). Catalysed by enoyl-[acyl-carrier protein] reductase I: fabI-1, fabI-2. Alternatively: Hexanoyl-[acp] + NADP+ <=> trans-Hex-2-enoyl-[acp] + NADPH + H+ (R04956, EC 1.3.1.10). Catalysed by enoyl-[acyl-carrier protein] reductase I: fabI-1, fabI-2.
(9) Hexanoyl-[acp] + Malonyl-[acyl-carrier protein] => 3-Oxooctanoyl-[acp]. Hexanoyl-[acp] + Malonyl-[acyl-carrier protein] <=> 3-Oxooctanoyl-[acp] + CO2 + Acyl-carrier protein (R04957, EC 2.3.1.179, 2.3.1.41). Catalysed by 3-oxoacyl-[acyl-carrier-protein] synthase I: fabB; 3-oxoacyl-[acyl-carrier-protein] synthase II: fabF, BR0853, BR0854.
(10) 3-Oxooctanoyl-[acp] => (3R)-3-Hydroxyoctanoyl-[acyl-carrier protein]. (3R)-3-Hydroxyoctanoyl-[acyl-carrier protein] + NADP+ <=> 3-Oxooctanoyl-[acp] + NADPH + H+ (R04536, EC 1.1.1.100). Catalysed by 3-oxoacyl-[acyl-carrier protein] reductase: fabG, BRA0030, BRA0396, BRA0777, BRA1013.
(11) (3R)-3-Hydroxyoctanoyl-[acyl-carrier protein] => trans-Oct-2-enoyl-[acp]. (3R)-3-Hydroxyoctanoyl-[acyl-carrier protein] <=> trans-Oct-2-enoyl-[acp] + H2O (R04537, EC 4.2.1.59). Catalysed by 3-hydroxyacyl-[acyl-carrier protein] dehydratase / trans-2-decenoyl-[acyl-carrier protein] isomerase: fabA; 3-hydroxyacyl-[acyl-carrier-protein] dehydratase: fabZ.
(12) trans-Oct-2-enoyl-[acp] => Octanoyl-[acp]. Octanoyl-[acp] + NAD+ <=> trans-Oct-2-enoyl-[acp] + NADH + H+ (R04958, EC 1.3.1.9). Catalysed by enoyl-[acyl-carrier protein] reductase I: fabI-1, fabI-2. Alternatively: Octanoyl-[acp] + NADP+ <=> trans-Oct-2-enoyl-[acp] + NADPH + H+ (R04959, EC 1.3.1.10). Catalysed by enoyl-[acyl-carrier protein] reductase I: fabI-1, fabI-2.
(13) Octanoyl-[acp] + Malonyl-[acyl-carrier protein] => 3-Oxodecanoyl-[acp]. Octanoyl-[acp] + Malonyl-[acyl-carrier protein] <=> 3-Oxodecanoyl-[acp] + CO2 + Acyl-carrier protein (R04960, EC 2.3.1.179, 2.3.1.41). Catalysed by 3-oxoacyl-[acyl-carrier-protein] synthase I: fabB; 3-oxoacyl-[acyl-carrier-protein] synthase II: fabF, BR0853, BR0854.
(14) 3-Oxodecanoyl-[acp] => (3R)-3-Hydroxydecanoyl-[acyl-carrier protein]. (3R)-3-Hydroxydecanoyl-[acyl-carrier protein] + NADP+ <=> 3-Oxodecanoyl-[acp] + NADPH (R04534, EC 1.1.1.100). Catalysed by 3-oxoacyl-[acyl-carrier protein] reductase: fabG, BRA0030, BRA0396, BRA0777, BRA1013.
(15) (3R)-3-Hydroxydecanoyl-[acyl-carrier protein] => trans-Dec-2-enoyl-[acp]. (3R)-3-Hydroxydecanoyl-[acyl-carrier protein] <=> trans-Dec-2-enoyl-[acp] + H2O (R04535, EC 4.2.1.59). Catalysed by 3-hydroxyacyl-[acyl-carrier protein] dehydratase / trans-2-decenoyl-[acyl-carrier protein] isomerase: fabA; 3-hydroxyacyl-[acyl-carrier-protein] dehydratase: fabZ.
(16) trans-Dec-2-enoyl-[acp] => Decanoyl-[acp]. Decanoyl-[acp] + NAD+ <=> trans-Dec-2-enoyl-[acp] + NADH + H+ (R04961, EC 1.3.1.9). Catalysed by enoyl-[acyl-carrier protein] reductase I: fabI-1, fabI-2. Alternatively: Decanoyl-[acp] + NADP+ <=> trans-Dec-2-enoyl-[acp] + NADPH + H+ (R04962, EC 1.3.1.10). Catalysed by enoyl-[acyl-carrier protein] reductase I: fabI-1, fabI-2.
(17) Decanoyl-[acp] + Malonyl-[acyl-carrier protein] => 3-Oxododecanoyl-[acp]. Decanoyl-[acp] + Malonyl-[acyl-carrier protein] <=> 3-Oxododecanoyl-[acp] + CO2 + Acyl-carrier protein (R04963, EC 2.3.1.179, 2.3.1.41). Catalysed by 3-oxoacyl-[acyl-carrier-protein] synthase I: fabB; 3-oxoacyl-[acyl-carrier-protein] synthase II: fabF, BR0853, BR0854.
(18) 3-Oxododecanoyl-[acp] => (3R)-3-Hydroxydodecanoyl-[acyl-carrier protein]. (3R)-3-Hydroxydodecanoyl-[acyl-carrier protein] + NADP+ <=> 3-Oxododecanoyl-[acp] + NADPH + H+ (R04964, EC 1.1.1.100). Catalysed by 3-oxoacyl-[acyl-carrier protein] reductase: fabG, BRA0030, BRA0396, BRA0777, BRA1013.
(19) (3R)-3-Hydroxydodecanoyl-[acyl-carrier protein] => trans-Dodec-2-enoyl-[acp]. (3R)-3-Hydroxydodecanoyl-[acyl-carrier protein] <=> trans-Dodec-2-enoyl-[acp] + H2O (R04965, EC 4.2.1.59). Catalysed by 3-hydroxyacyl-[acyl-carrier protein] dehydratase / trans-2-decenoyl-[acyl-carrier protein] isomerase: fabA; 3-hydroxyacyl-[acyl-carrier-protein] dehydratase: fabZ.
(20) trans-Dodec-2-enoyl-[acp] => Dodecanoyl-[acyl-carrier protein]. Dodecanoyl-[acyl-carrier protein] + NAD+ <=> trans-Dodec-2-enoyl-[acp] + NADH + H+ (R04724, EC 1.3.1.9). Catalysed by enoyl-[acyl-carrier protein] reductase I: fabI-1, fabI-2. Alternatively: Dodecanoyl-[acyl-carrier protein] + NADP+ <=> trans-Dodec-2-enoyl-[acp] + NADPH + H+ (R04725, EC 1.3.1.10). Catalysed by enoyl-[acyl-carrier protein] reductase I: fabI-1, fabI-2.
(21) Dodecanoyl-[acyl-carrier protein] + Malonyl-[acyl-carrier protein] => 3-Oxotetradecanoyl-[acp]. Dodecanoyl-[acyl-carrier protein] + Malonyl-[acyl-carrier protein] <=> 3-Oxotetradecanoyl-[acp] + CO2 + Acyl-carrier protein (R04726, EC 2.3.1.179, 2.3.1.41). Catalysed by 3-oxoacyl-[acyl-carrier-protein] synthase I: fabB; 3-oxoacyl-[acyl-carrier-protein] synthase II: fabF, BR0853, BR0854.
(22) 3-Oxotetradecanoyl-[acp] => (3R)-3-Hydroxytetradecanoyl-[acyl-carrier protein]. (3R)-3-Hydroxytetradecanoyl-[acyl-carrier protein] + NADP+ <=> 3-Oxotetradecanoyl-[acp] + NADPH + H+ (R04566, EC 1.1.1.100). Catalysed by 3-oxoacyl-[acyl-carrier protein] reductase: fabG, BRA0030, BRA0396, BRA0777, BRA1013.
(23) (3R)-3-Hydroxytetradecanoyl-[acyl-carrier protein] => trans-Tetradec-2-enoyl-[acp]. (3R)-3-Hydroxytetradecanoyl-[acyl-carrier protein] <=> trans-Tetradec-2-enoyl-[acp] + H2O (R04568, EC 4.2.1.59). Catalysed by 3-hydroxyacyl-[acyl-carrier protein] dehydratase / trans-2-decenoyl-[acyl-carrier protein] isomerase: fabA; 3-hydroxyacyl-[acyl-carrier-protein] dehydratase: fabZ.
(24) trans-Tetradec-2-enoyl-[acp] => Tetradecanoyl-[acp]. Tetradecanoyl-[acp] + NAD+ <=> trans-Tetradec-2-enoyl-[acp] + NADH + H+ (R04966, EC 1.3.1.9). Catalysed by enoyl-[acyl-carrier protein] reductase I: fabI-1, fabI-2. Alternatively: Tetradecanoyl-[acp] + NADP+ <=> trans-Tetradec-2-enoyl-[acp] + NADPH + H+ (R04967, EC 1.3.1.10). Catalysed by enoyl-[acyl-carrier protein] reductase I: fabI-1, fabI-2.
(25) Tetradecanoyl-[acp] + Malonyl-[acyl-carrier protein] => 3-Oxohexadecanoyl-[acp]. Tetradecanoyl-[acp] + Malonyl-[acyl-carrier protein] <=> 3-Oxohexadecanoyl-[acp] + CO2 + Acyl-carrier protein (R04968, EC 2.3.1.179, 2.3.1.41). Catalysed by 3-oxoacyl-[acyl-carrier-protein] synthase I: fabB; 3-oxoacyl-[acyl-carrier-protein] synthase II: fabF, BR0853, BR0854.
(26) 3-Oxohexadecanoyl-[acp] => (3R)-3-Hydroxypalmitoyl-[acyl-carrier protein]. (3R)-3-Hydroxypalmitoyl-[acyl-carrier protein] + NADP+ <=> 3-Oxohexadecanoyl-[acp] + NADPH + H+ (R04543, EC 1.1.1.100). Catalysed by 3-oxoacyl-[acyl-carrier protein] reductase: fabG, BRA0030, BRA0396, BRA0777, BRA1013.
(27) (3R)-3-Hydroxypalmitoyl-[acyl-carrier protein] => trans-Hexadec-2-enoyl-[acp]. (3R)-3-Hydroxypalmitoyl-[acyl-carrier protein] <=> trans-Hexadec-2-enoyl-[acp] + H2O (R04544, EC 4.2.1.59). Catalysed by 3-hydroxyacyl-[acyl-carrier protein] dehydratase / trans-2-decenoyl-[acyl-carrier protein] isomerase: fabA; 3-hydroxyacyl-[acyl-carrier-protein] dehydratase: fabZ.
(28) trans-Hexadec-2-enoyl-[acp] => Hexadecanoyl-[acp]. Hexadecanoyl-[acp] + NAD+ <=> trans-Hexadec-2-enoyl-[acp] + NADH + H+ (R04969, EC 1.3.1.9). Catalysed by enoyl-[acyl-carrier protein] reductase I: fabI-1, fabI-2. Alternatively: Hexadecanoyl-[acp] + NADP+ <=> trans-Hexadec-2-enoyl-[acp] + NADPH + H+ (R04970, EC 1.3.1.10). Catalysed by enoyl-[acyl-carrier protein] reductase I: fabI-1, fabI-2.

Fatty acid biosynthesis, initiation (module M00082, complete in this genome)
(1) Acetyl-CoA => Malonyl-CoA. ATP + Acetyl-CoA + HCO3- <=> ADP + Orthophosphate + Malonyl-CoA (R00742, EC 6.4.1.2). Catalysed by acetyl-CoA carboxylase, biotin carboxylase subunit: accC (BR0906); acetyl-CoA carboxylase carboxyl transferase subunit alpha: accA (BR2032); acetyl-CoA carboxylase carboxyl transferase subunit beta: accD (BR2107); acetyl-CoA carboxylase biotin carboxyl carrier protein: accB (BR0907).
(2) Malonyl-CoA => Malonyl-[acyl-carrier protein]. Malonyl-CoA + Acyl-carrier protein <=> CoA + Malonyl-[acyl-carrier protein] (R01626, EC 2.3.1.39). Catalysed by [acyl-carrier-protein] S-malonyltransferase: fabD (BR0457).
(3) From the substrate of step 1: Acetyl-CoA => Acetyl-[acyl-carrier protein]. Reaction R01624. No gene is listed for this step.
(4) Acetyl-[acyl-carrier protein] + Malonyl-[acyl-carrier protein] => Acetoacetyl-[acp]. Reaction R04355 (fabB, fabF, BR0853, BR0854), as in step 1 of module M00083.
- Alternative to steps 3-4: Acetyl-CoA + Malonyl-[acyl-carrier protein] => Acetoacetyl-[acp]. Acetyl-CoA + Malonyl-[acyl-carrier protein] <=> Acetoacetyl-[acp] + CoA + CO2 (R10707, EC 2.3.1.180). Catalysed by 3-oxoacyl-[acyl-carrier-protein] synthase III: fabH (BR0777), BRA0488.

beta-Oxidation (module M00087, partly present)
(1) Palmitoyl-CoA => trans-Hexadec-2-enoyl-CoA. Palmitoyl-CoA + FAD <=> trans-Hexadec-2-enoyl-CoA + FADH2 (R01279, EC 1.3.8.7). Catalysed by acyl-CoA dehydrogenase: BRA0799.
(2) trans-Hexadec-2-enoyl-CoA <=> (S)-3-Hydroxyhexadecanoyl-CoA. (S)-3-Hydroxyhexadecanoyl-CoA <=> trans-Hexadec-2-enoyl-CoA + H2O (R04738, EC 4.2.1.17). Catalysed by enoyl-CoA hydratase: BR2184, BRA0222, BRA1087; 3-hydroxyacyl-CoA dehydrogenase / enoyl-CoA hydratase / 3-hydroxybutyryl-CoA epimerase: fadB (BRA0793).
(3) (S)-3-Hydroxyhexadecanoyl-CoA <=> 3-Oxopalmitoyl-CoA. (S)-3-Hydroxyhexadecanoyl-CoA + NAD+ <=> 3-Oxopalmitoyl-CoA + NADH + H+ (R04737, EC 1.1.1.35). Catalysed by 3-hydroxyacyl-CoA dehydrogenase / enoyl-CoA hydratase / 3-hydroxybutyryl-CoA epimerase: fadB.
(4) 3-Oxopalmitoyl-CoA <=> Tetradecanoyl-CoA + Acetyl-CoA. Reaction R03991. No gene is listed for this step.
(5) Tetradecanoyl-CoA => trans-Tetradec-2-enoyl-CoA. Tetradecanoyl-CoA + FAD <=> trans-Tetradec-2-enoyl-CoA + FADH2 (R03990, EC 1.3.8.7). Catalysed by acyl-CoA dehydrogenase: BRA0799.
(6) trans-Tetradec-2-enoyl-CoA <=> (S)-3-Hydroxytetradecanoyl-CoA. (S)-3-Hydroxytetradecanoyl-CoA <=> trans-Tetradec-2-enoyl-CoA + H2O (R04740, EC 4.2.1.17). Catalysed by enoyl-CoA hydratase: BR2184, BRA0222, BRA1087; 3-hydroxyacyl-CoA dehydrogenase / enoyl-CoA hydratase / 3-hydroxybutyryl-CoA epimerase: fadB.
(7) (S)-3-Hydroxytetradecanoyl-CoA <=> 3-Oxotetradecanoyl-CoA. (S)-3-Hydroxytetradecanoyl-CoA + NAD+ <=> 3-Oxotetradecanoyl-CoA + NADH (R04739, EC 1.1.1.35). Catalysed by 3-hydroxyacyl-CoA dehydrogenase / enoyl-CoA hydratase / 3-hydroxybutyryl-CoA epimerase: fadB.
(8) 3-Oxotetradecanoyl-CoA <=> Lauroyl-CoA + Acetyl-CoA. Reaction R03858. No gene is listed for this step.
(9) Lauroyl-CoA => 2-trans-Dodecenoyl-CoA. Lauroyl-CoA + FAD <=> 2-trans-Dodecenoyl-CoA + FADH2 (R03857, EC 1.3.8.7). Catalysed by acyl-CoA dehydrogenase: BRA0799.
(10) 2-trans-Dodecenoyl-CoA <=> (S)-3-Hydroxydodecanoyl-CoA. (S)-3-Hydroxydodecanoyl-CoA <=> 2-trans-Dodecenoyl-CoA + H2O (R04170, EC 4.2.1.17). Catalysed by enoyl-CoA hydratase: BR2184, BRA0222, BRA1087; 3-hydroxyacyl-CoA dehydrogenase / enoyl-CoA hydratase / 3-hydroxybutyryl-CoA epimerase: fadB.
(11) (S)-3-Hydroxydodecanoyl-CoA <=> 3-Oxododecanoyl-CoA. (S)-3-Hydroxydodecanoyl-CoA + NAD+ <=> 3-Oxododecanoyl-CoA + NADH + H+ (R04741, EC 1.1.1.35). Catalysed by 3-hydroxyacyl-CoA dehydrogenase / enoyl-CoA hydratase / 3-hydroxybutyryl-CoA epimerase: fadB.
(12) 3-Oxododecanoyl-CoA <=> Decanoyl-CoA + Acetyl-CoA. Reaction R04742. No gene is listed for this step.
(13) Decanoyl-CoA => trans-Dec-2-enoyl-CoA. Decanoyl-CoA + FAD <=> trans-Dec-2-enoyl-CoA + FADH2 (R04754, EC 1.3.8.7). Catalysed by acyl-CoA dehydrogenase: BRA0799.
(14) trans-Dec-2-enoyl-CoA <=> (S)-Hydroxydecanoyl-CoA. (S)-Hydroxydecanoyl-CoA <=> trans-Dec-2-enoyl-CoA + H2O (R04744, EC 4.2.1.17). Catalysed by enoyl-CoA hydratase: BR2184, BRA0222, BRA1087; 3-hydroxyacyl-CoA dehydrogenase / enoyl-CoA hydratase / 3-hydroxybutyryl-CoA epimerase: fadB.
(15) (S)-Hydroxydecanoyl-CoA <=> 3-Oxodecanoyl-CoA. Reaction R04743. No gene is listed for this step.
(16) 3-Oxodecanoyl-CoA <=> Octanoyl-CoA + Acetyl-CoA. Reaction R03778. No gene is listed for this step.
(17) Octanoyl-CoA => trans-Oct-2-enoyl-CoA. Octanoyl-CoA + FAD <=> trans-Oct-2-enoyl-CoA + FADH2 (R03777, EC 1.3.8.7). Catalysed by acyl-CoA dehydrogenase: BRA0799.
(18) trans-Oct-2-enoyl-CoA <=> (S)-3-Hydroxyoctanoyl-CoA. (S)-3-Hydroxyoctanoyl-CoA <=> trans-Oct-2-enoyl-CoA + H2O (R04746, EC 4.2.1.17). Catalysed by enoyl-CoA hydratase: BR2184, BRA0222, BRA1087; 3-hydroxyacyl-CoA dehydrogenase / enoyl-CoA hydratase / 3-hydroxybutyryl-CoA epimerase: fadB.
(19) (S)-3-Hydroxyoctanoyl-CoA <=> 3-Oxooctanoyl-CoA. (S)-3-Hydroxyoctanoyl-CoA + NAD+ <=> 3-Oxooctanoyl-CoA + NADH + H+ (R04745, EC 1.1.1.35). Catalysed by 3-hydroxyacyl-CoA dehydrogenase / enoyl-CoA hydratase / 3-hydroxybutyryl-CoA epimerase: fadB.
(20) 3-Oxooctanoyl-CoA <=> Hexanoyl-CoA + Acetyl-CoA. Reaction R04747. No gene is listed for this step.
(21) Hexanoyl-CoA => trans-Hex-2-enoyl-CoA. Hexanoyl-CoA + FAD <=> trans-Hex-2-enoyl-CoA + FADH2 (R04751, EC 1.3.8.1, 1.3.8.7). Catalysed by butyryl-CoA dehydrogenase: BRA0447; acyl-CoA dehydrogenase: BRA0799.
(22) trans-Hex-2-enoyl-CoA <=> (S)-Hydroxyhexanoyl-CoA. (S)-Hydroxyhexanoyl-CoA <=> trans-Hex-2-enoyl-CoA + H2O (R04749, EC 4.2.1.17). Catalysed by enoyl-CoA hydratase: BR2184, BRA0222, BRA1087; 3-hydroxyacyl-CoA dehydrogenase / enoyl-CoA hydratase / 3-hydroxybutyryl-CoA epimerase: fadB.
(23) (S)-Hydroxyhexanoyl-CoA <=> 3-Oxohexanoyl-CoA. (S)-Hydroxyhexanoyl-CoA + NAD+ <=> 3-Oxohexanoyl-CoA + NADH + H+ (R04748, EC 1.1.1.35). Catalysed by 3-hydroxyacyl-CoA dehydrogenase / enoyl-CoA hydratase / 3-hydroxybutyryl-CoA epimerase: fadB.
(24) 3-Oxohexanoyl-CoA <=> Butanoyl-CoA + Acetyl-CoA. Acetyl-CoA + Butanoyl-CoA <=> CoA + 3-Oxohexanoyl-CoA (R01177, EC 2.3.1.9). Catalysed by acetyl-CoA C-acetyltransferase: phbA-1 (BR1772), phbA-2 (BRA0448), BRA0794.
(25) Butanoyl-CoA <=> Crotonoyl-CoA. Butanoyl-CoA + FAD <=> FADH2 + Crotonoyl-CoA (R01175, EC 1.3.8.1, 1.3.8.7). Catalysed by butyryl-CoA dehydrogenase: BRA0447; acyl-CoA dehydrogenase: BRA0799.
(26) Crotonoyl-CoA <=> (S)-3-Hydroxybutanoyl-CoA. (S)-3-Hydroxybutanoyl-CoA <=> Crotonoyl-CoA + H2O (R03026, EC 4.2.1.17). Catalysed by enoyl-CoA hydratase: BR2184, BRA0222, BRA1087; 3-hydroxyacyl-CoA dehydrogenase / enoyl-CoA hydratase / 3-hydroxybutyryl-CoA epimerase: fadB.
(27) (S)-3-Hydroxybutanoyl-CoA <=> Acetoacetyl-CoA. (S)-3-Hydroxybutanoyl-CoA + NAD+ <=> Acetoacetyl-CoA + NADH + H+ (R01975, EC 1.1.1.35). Catalysed by 3-hydroxyacyl-CoA dehydrogenase / enoyl-CoA hydratase / 3-hydroxybutyryl-CoA epimerase: fadB.
(28) Acetoacetyl-CoA <=> Acetyl-CoA. 2 Acetyl-CoA <=> CoA + Acetoacetyl-CoA (R00238, EC 2.3.1.9). Catalysed by acetyl-CoA C-acetyltransferase: phbA-1, phbA-2, BRA0794.

Further reactions
- Hexadecanoic acid => Palmitoyl-CoA. ATP + Hexadecanoic acid + CoA <=> AMP + Palmitoyl-CoA + Diphosphate (R01280, EC 6.2.1.3). Catalysed by long-chain-fatty-acid---CoA ligase: fadD (BR0289).
- Hexadecanoyl-[acp] => 3-Oxostearoyl-[acp]. Hexadecanoyl-[acp] + Malonyl-[acyl-carrier protein] <=> 3-Oxostearoyl-[acp] + Acyl-carrier protein + CO2 (R07762, EC 2.3.1.179, 2.3.1.41). Catalysed by 3-oxoacyl-[acyl-carrier-protein] synthase I: fabB; 3-oxoacyl-[acyl-carrier-protein] synthase II: fabF, BR0853, BR0854.
- 3-Oxostearoyl-[acp] => (3R)-3-Hydroxyoctadecanoyl-[acyl-carrier protein]. 3-Oxostearoyl-[acp] + NADPH + H+ <=> (3R)-3-Hydroxyoctadecanoyl-[acyl-carrier protein] + NADP+ (R07763, EC 1.1.1.100). Catalysed by 3-oxoacyl-[acyl-carrier protein] reductase: fabG, BRA0030, BRA0396, BRA0777, BRA1013.
- (3R)-3-Hydroxyoctadecanoyl-[acyl-carrier protein] => (2E)-Octadecenoyl-[acp]. (3R)-3-Hydroxyoctadecanoyl-[acyl-carrier protein] <=> (2E)-Octadecenoyl-[acp] + H2O (R07764, EC 2.3.1.-, 4.2.1.-). Catalysed by 3-hydroxyacyl-[acyl-carrier-protein] dehydratase: fabZ.
- (2E)-Octadecenoyl-[acp] => Octadecanoyl-[acyl-carrier protein]. (2E)-Octadecenoyl-[acp] + NADH + H+ <=> Octadecanoyl-[acyl-carrier protein] + NAD+ (R07765, EC 1.3.1.9). Catalysed by enoyl-[acyl-carrier protein] reductase I: fabI-1, fabI-2.

Modules complete in this genome
- beta-Oxidation, acyl-CoA synthesis (M00086)
- Fatty acid biosynthesis, initiation (M00082)
- Fatty acid biosynthesis, elongation (M00083)
